AGORA2 Klebsiella pneumoniae subsp pneumoniae KPNIH20: Fructose and mannose metabolism
Organism: Klebsiella pneumoniae subsp pneumoniae KPNIH20
28 reactions and 64 genes.
Reactions are grouped by the subsystem they have in other AGORA2 strains.

- D-Allose + ATP <-> ADP + D-Allose 6-phosphate + proton in the cytoplasm. ATP:D-allose 6-phosphotransferase, encoded by WP_004150816.1.
- 2-(alpha-D-Mannosyl)-3-phosphoglycerate + Water <-> proton + 2(alpha-D-Mannosyl)-D-glycerate + hydrogenphosphate in the cytoplasm. alpha-D-mannosyl-3-phosphoglycerate phosphohydrolase, encoded by WP_002895164.1.
- beta-D-Fructose 2-phosphate + Water <-> D-Fructose + proton + hydrogenphosphate in the cytoplasm. D-Fructose 2-phosphate phosphatase, encoded by WP_002911505.1.
- ATP + D-Fructose -> ADP + D-Fructose 6-phosphate + proton in the cytoplasm. Hexokinase (D-Fructose:ATP) (EC 2.7.1.1, 2.7.1.4), no gene assigned. KEGG R00867; MetaNetX MNXR100614.
- ADP + D-Fructose 6-phosphate <-> AMP + D-Fructose 1,6-bisphosphate + proton in the cytoplasm. ADP:D-fructose-6-phosphate 1-phosphotransferase, encoded by KPNIH20_RS24500 or WP_002882537.1 or KPNIH20_RS14280 or KPNIH20_RS23185 or KPNIH20_RS12070 or WP_002886941.1 or WP_004153884.1.
- D-Mannitol 1-phosphate + Nicotinamide adenine dinucleotide <-> D-Fructose 6-phosphate + proton + Nicotinamide adenine dinucleotide - reduced in the cytoplasm. mannitol-1-phosphate 5-dehydrogenase (EC 1.1.1.17), encoded by KPNIH20_RS06260 or WP_004152045.1 or KPNIH20_RS06260 or WP_004152045.1. MetaNetX MNXR83262.
- D-Mannose 6-phosphate <-> D-Fructose 6-phosphate in the cytoplasm. Mannose-6-Phosphate Isomerase (EC 5.3.1.8), encoded by KPNIH20_RS14100 or WP_002903312.1 or KPNIH20_RS12435. KEGG R01819; MetaNetX MNXR101382.
- Nicotinamide adenine dinucleotide + D-Sorbitol 6-phosphate <-> D-Fructose 6-phosphate + proton + Nicotinamide adenine dinucleotide - reduced in the cytoplasm. sorbitol-6-phosphate dehydrogenase (EC 1.1.1.140), encoded by KPNIH20_RS10165 or KPNIH20_RS19575 or WP_002884614.1 or KPNIH20_RS10165 or KPNIH20_RS19575 or WP_002884614.1. MetaNetX MNXR84172.
- ATP + D-Fructose -> ADP + D-Fructose 1-phosphate + proton in the cytoplasm. Ketohexokinase (EC 2.7.1.3), encoded by KPNIH20_RS00735. Rhea 18148; KEGG R00866; MetaNetX MNXR100936.
- D-Fructose 1-phosphate <-> Dihydroxyacetone phosphate + D-Glyceraldehyde in the cytoplasm. D-Fructose 1-Phosphate D-Glyceraldehyde-3-Phosphate-Lyase (EC 4.1.2.13), encoded by KPNIH20_RS23180 or KPNIH20_RS18555. Rhea 30854; KEGG R02568; MetaNetX MNXR99460.
- L-Fuculose 1-phosphate <-> Dihydroxyacetone phosphate + (S)-lactaldehyde in the cytoplasm. L-fuculose 1-phosphate aldolase (EC 4.1.2.17), encoded by KPNIH20_RS19020 or KPNIH20_RS21795. MetaNetX MNXR82812.
- L-Rhamnulose 1-phosphate <-> Dihydroxyacetone phosphate + (S)-lactaldehyde in the cytoplasm. Rhamnulose-1-phosphate aldolase (EC 4.1.2.19), encoded by WP_002882882.1 or KPNIH20_RS09370. MetaNetX MNXR84117.
- ATP + D-Glyceraldehyde -> ADP + Glyceraldehyde 3-phosphate + proton in the cytoplasm. Triokinase (EC 2.7.1.28), encoded by WP_002915222.1 or WP_002904836.1 or KPNIH20_RS19140 or KPNIH20_RS12260. KEGG R01059; MetaNetX MNXR104940.
- D-Mannitol + Nicotinamide adenine dinucleotide <-> D-Fructose + proton + Nicotinamide adenine dinucleotide - reduced in the cytoplasm. D-mannitol dehydrogenase (EC 1.1.1.67, 1.1.1.11), encoded by KPNIH20_RS27085 or WP_002912678.1. MetaNetX MNXR79224.
- D-glucose <-> D-Fructose in the cytoplasm. xylose isomerase (EC 5.3.1.5), encoded by KPNIH20_RS06185 or WP_002891476.1 or KPNIH20_RS03115 or WP_002923185.1 or WP_002914200.1 or WP_002922139.1 or WP_002884631.1 or KPNIH20_RS10195. MetaNetX MNXR93649.
- ATP + Erythritol <-> ADP + D-Erythritol 4-phosphate in the cytoplasm. ATP:erythritol 4-phosphotransferase, encoded by KPNIH20_RS14960 or WP_002922944.1.
- beta-D-fructofuranose 2,6-bisphosphate(4-) + Water -> D-Fructose 6-phosphate + hydrogenphosphate in the cytoplasm. Fructose-2, 6-Bisphosphate 2-Phosphatase (EC 3.1.3.46), encoded by KPNIH20_RS23740 or KPNIH20_RS09250. KEGG R02731; MetaNetX MNXR99466.
- L-fucose <-> L-fuculose in the cytoplasm. L-fucose isomerase (EC 5.3.1.25), encoded by KPNIH20_RS19010 or WP_002915510.1. MetaNetX MNXR2192.
- ATP + L-fuculose -> ADP + L-Fuculose 1-phosphate + proton in the cytoplasm. L-fuculokinase (EC 2.7.1.51), encoded by WP_004151082.1 or KPNIH20_RS19005. MetaNetX MNXR2193.
- ATP + L-fucose -> ADP + L-Fucose 1-phosphate + proton in the cytoplasm. Fucokinase (EC 2.7.1.52), encoded by WP_002917970.1 or KPNIH20_RS26815 or WP_002912941.1. MetaNetX MNXR99595.
- ATP + D-Mannose -> ADP + proton + D-Mannose 6-phosphate in the cytoplasm. Hexokinase (D-Mannose:ATP) (EC 2.7.1.1, 2.7.1.7), no gene assigned. Rhea 11031; KEGG R01326; MetaNetX MNXR95795.
- Water + mannotriose (beta-1,4) <-> D-Galactose + Melibiose in the cytoplasm. Alpha-galactosidase (EC 3.2.1.22), encoded by WP_004151861.1 or KPNIH20_RS09410 or KPNIH20_RS10650. MetaNetX MNXR79744.
- L-Rhamnose <-> L-Rhamnulose in the cytoplasm. L-rhamnose isomerase (EC 5.3.1.14), encoded by WP_004150375.1 or KPNIH20_RS09365 or WP_004150375.1 or KPNIH20_RS09365. MetaNetX MNXR4630.
- ATP + L-Rhamnulose -> ADP + proton + L-Rhamnulose 1-phosphate in the cytoplasm. rhamnulokinase (EC 2.7.1.5), encoded by KPNIH20_RS09360 or WP_002882885.1. MetaNetX MNXR4631.
- Nicotinamide adenine dinucleotide + D-glucitol -> D-Fructose + proton + Nicotinamide adenine dinucleotide - reduced in the cytoplasm. D-Sorbitol Dehydrogenase (D-Fructose Producing) (EC 1.1.1.14, 1.1.1.15), no gene assigned. KEGG R00875; MetaNetX MNXR104283.
- Nicotinamide adenine dinucleotide phosphate + D-glucitol <-> proton + Nicotinamide adenine dinucleotide phosphate - reduced + L-Sorbose in the cytoplasm. D-Sorbitol oxidoreductase, no gene assigned.
- Water + Nicotinamide adenine dinucleotide + Salicylaldehyde <-> 2 proton + Nicotinamide adenine dinucleotide - reduced + Salicylic acid, o-Hydroxybenzoic acid in the cytoplasm. salicylaldehyde:NAD+ oxidoreductase, encoded by WP_002905425.1 or WP_002920570.1 or WP_002913227.1 or KPNIH20_RS09000 or KPNIH20_RS17420.
- Nicotinamide adenine dinucleotide phosphate - reduced + L-Sorbose 1-phosphate <-> Nicotinamide adenine dinucleotide phosphate + D-Sorbitol 6-phosphate in the cytoplasm. L-sorbose 1-phosphate reductase (EC 1.1.1.-), encoded by WP_002884587.1 or KPNIH20_RS10140. MetaNetX MNXR59462.

Genes: WP_004150816.1, KPNIH20_RS24500, WP_002882537.1, KPNIH20_RS14280, KPNIH20_RS23185, KPNIH20_RS12070, WP_002886941.1, WP_004153884.1, WP_002895164.1, WP_002911505.1, KPNIH20_RS14960, WP_002922944.1, KPNIH20_RS23180, KPNIH20_RS18555, KPNIH20_RS23740, KPNIH20_RS09250, KPNIH20_RS19010, WP_002915510.1, WP_004151082.1, KPNIH20_RS19005, KPNIH20_RS19020, KPNIH20_RS21795, WP_002917970.1, KPNIH20_RS26815, WP_002912941.1, KPNIH20_RS00735, KPNIH20_RS06260, WP_004152045.1, KPNIH20_RS14100, WP_002903312.1, KPNIH20_RS12435, WP_004151861.1, KPNIH20_RS09410, KPNIH20_RS10650, KPNIH20_RS27085, WP_002912678.1, WP_004150375.1, KPNIH20_RS09365, KPNIH20_RS09360, WP_002882885.1, WP_002882882.1, KPNIH20_RS09370, KPNIH20_RS10165, KPNIH20_RS19575, WP_002884614.1, WP_002905425.1, WP_002920570.1, WP_002913227.1, KPNIH20_RS09000, KPNIH20_RS17420, WP_002884587.1, KPNIH20_RS10140, WP_002915222.1, WP_002904836.1, KPNIH20_RS19140, KPNIH20_RS12260, KPNIH20_RS06185, WP_002891476.1, KPNIH20_RS03115, WP_002923185.1, WP_002914200.1, WP_002922139.1, WP_002884631.1, KPNIH20_RS10195